Organism: Saccharomyces cerevisiae
Category: Metabolic

## Summary
The biosynthesis of cardiolipin (CL) begins in the endoplasmic reticulum. Glycerone phosphate interacts with an NADPH resulting in the release of NADP and glycerol 3-phosphate. Glycerol 3-phosphate reacts with glycerol-3-phosphate O-acyltransferase resulting in the release of 1-acyl-sn-glycerol 3-phosphate (lysophosphatidic acid or LysoPA). The resulting compound reacts with an acyl-CoA via lysophosphatidate acyltransferase, resulting in the release of a phosphatidic acid (PA or 1,2-diacyl-sn-glycerol 3-phosphate). Phosphatidic acid is transported to the mitochondrial outer membrane. Once in, it gets transported into the mitochondrial inner membrane. The phosphatidic acid reacts with cytidine triphosphate through a phosphatidate cytidyltransferase resulting in the release of a CDP-diacylglycerol (CDP-DG). The resulting compound reacts with a glycerol 3-phosphate through a CDP-diacylglycerol-glycerol-3-phosphate 3-phosphatidyltransferase resulting in the release of cytidine monophosphate and phosphatidylglycerophosphate (PGP). PGP reacts with phosphatidylglycerophosphatase GEP4 resulting in the release of phosphatidylglycerol (PG). PG reacts with a CDP-DG through a cardiolipin synthase resulting in the release of CL and cytidine monophosphate. Cardiolipin remodelling begins with the removal of an acyl chain to form 1-monolysocardiolipin (1-MLCL) via the lipase Cld1p. This is followed by the enzyme Taz1p transferring an acyl chain from a phospholipid (e.g. phosphatidylcholine) to reform cardiolipin.

## Proteins
Glycerol-3-phosphate O-acyltransferase 2 (GPT2, P36148); Glycerol-3-phosphate O-acyltransferase 1 (SCT1, P32784); acyl-CoA:lyso-phospholipid acyltransferase (ALE1, Q08548); Probable 1-acyl-sn-glycerol-3-phosphate acyltransferase (SLC1, P33333); Lipase 4 (TGL4, P36165); Lysophosphatidic acid:oleoyl-CoA acyltransferase 1 (LOA1, Q06508); Lipase 5 (TGL5, Q12043); CDP-diacylglycerol--glycerol-3-phosphate 3-phosphatidyltransferase (PGS1, P25578); Phosphatidate cytidylyltransferase, mitochondrial (TAM41, P53230); Phosphatidylglycerophosphatase GEP4, mitochondrial (GEP4, P38812); Protein UPS1, mitochondrial (UPS1, Q05776); Mitochondrial distribution and morphology protein 34 (MDM34, P53083); Phosphatidate cytidylyltransferase (CDS1, P38221); Mitochondrial distribution and morphology protein 35 (MDM35, O60200); Maintenance of mitochondrial morphology protein 1 (MMM1, P41800); Mitochondrial distribution and morphology protein 10 (MDM10, P18409); Mitochondrial distribution and morphology protein 12 (MDM12, Q92328); Cardiolipin synthase (CMP-forming) (CRD1, Q07560); lipase Cldp1 (CENPK1137D_3078, N1P9W4); transacylase Taz1p (CENPK1137D_1833, N1NWI7)

## Metabolites
(2E)-Hexadecenoyl-CoA; 1-MLCL(0:0/16:0/16:0/16:0); 1-palmitoylglycerol 3-phosphate; 2-MLCL(16:0/16:0/16:0/0:0); CDP-DG(14:0/16:1(9Z)); CDP-DG(16:0/16:0); CL(14:0/16:1(9Z)/20:1(13Z)/22:1(11Z)); Coenzyme A; Cytidine monophosphate; Cytidine triphosphate; Glycerol 3-phosphate; Glycerone phosphate; Hydrogen Ion; NADP; NADPH; PA(14:0/16:1(9Z)); PG(14:0/16:1(9Z)); PGP(14:0/16:1(9Z)); Palmityl-CoA; Phosphate; Pyrophosphate; Water

## Reactions and transport
1. Hydrogen Ion + Glycerone phosphate + NADPH => NADP + Glycerol 3-phosphate
2. (2E)-Hexadecenoyl-CoA + Glycerol 3-phosphate => Coenzyme A + 1-palmitoylglycerol 3-phosphate; enzyme: Glycerol-3-phosphate O-acyltransferase (GPT2, SCT1)
3. Palmityl-CoA + 1-palmitoylglycerol 3-phosphate => Coenzyme A + PA(14:0/16:1(9Z)); enzyme: oleoyl-CoA: lysophosphatidate acyltransferase (LOA1, ALE1, TGL4, SLC1, TGL5)
4. Transport: PA(14:0/16:1(9Z)) [Mitochondrial Outer Membrane] => PA(14:0/16:1(9Z)) [Inner Membrane]; transporter: Ups1/Mdm35p heterodimer (UPS1, MDM35)
5. Transport: PA(14:0/16:1(9Z)) [Endoplasmic Reticulum] => PA(14:0/16:1(9Z)) [Mitochondrial Outer Membrane]; transporter: ERMES COMPLEX (MMM1, MDM12, MDM10, MDM34)
6. Cytidine triphosphate + Hydrogen Ion + PA(14:0/16:1(9Z)) => CDP-DG(14:0/16:1(9Z)) + Pyrophosphate; enzyme: Phosphatidate cytidylyltransferase (CDS1, TAM41); EC 2.7.7.41
7. CDP-DG(14:0/16:1(9Z)) + Glycerol 3-phosphate => Cytidine monophosphate + PGP(14:0/16:1(9Z)) + Hydrogen Ion; enzyme: CDP-diacylglycerol--glycerol-3-phosphate 3-phosphatidyltransferase (PGS1); EC 2.7.8.5
8. Water + PGP(14:0/16:1(9Z)) => PG(14:0/16:1(9Z)) + Phosphate; enzyme: Phosphatidylglycerophosphatase GEP4, mitochondrial (GEP4); EC 3.1.3.27
9. PG(14:0/16:1(9Z)) + CDP-DG(16:0/16:0) => Cytidine monophosphate + CL(14:0/16:1(9Z)/20:1(13Z)/22:1(11Z)) + Hydrogen Ion; enzyme: Cardiolipin synthase (CMP-forming) (CRD1); EC 2.7.8.41
10. CL(14:0/16:1(9Z)/20:1(13Z)/22:1(11Z)) => CL(14:0/16:1(9Z)/20:1(13Z)/22:1(11Z)) (the change is not specified)
11. CL(14:0/16:1(9Z)/20:1(13Z)/22:1(11Z)) => 1-MLCL(0:0/16:0/16:0/16:0); enzyme: lipase Cldp1 (CENPK1137D_3078)
12. 1-MLCL(0:0/16:0/16:0/16:0) => 2-MLCL(16:0/16:0/16:0/0:0)
13. 2-MLCL(16:0/16:0/16:0/0:0) => 2-MLCL(16:0/16:0/16:0/0:0) (the change is not specified)
14. 2-MLCL(16:0/16:0/16:0/0:0) => CL(14:0/16:1(9Z)/20:1(13Z)/22:1(11Z)); enzyme: transacylase Taz1p (CENPK1137D_1833)

Pathway: Cardiolipin Biosynthesis CL(14:0/16:1(9Z)/20:1(13Z)/22:1(11Z)) (SMP0008370, PW009228)